FUM transport in Acinetobacter baumannii strain 470.1737
Subsystem of iCN718 strain model 470.1737, a genome-scale metabolic model of Acinetobacter baumannii strain 470.1737. It holds 3 reactions and 3 genes.

reaction | equation | compartment | EC | gene rule | PMID
Fumarate reversible transport via symport | Fumarate [extracellular space] + H+ [extracellular space] => Fumarate [cytosol] + H+ [cytosol] | several | - | ABAYE2858 | -
Fumarate transport via proton symport (2 H) | Fumarate [extracellular space] + 2 H+ [extracellular space] => Fumarate [cytosol] + 2 H+ [cytosol] | several | - | ABAYE1360 or ABAYE1202 | -
Succinate:fumarate antiporter | Fumarate [extracellular space] + Succinate [cytosol] => Fumarate [cytosol] + Succinate [extracellular space] | several | - | - | -

Genes: ABAYE2858, ABAYE1360, ABAYE1202